Organism: Saccharomyces cerevisiae
Category: Metabolite Pathway / Metabolic

Description:
The biosynthesis of cardiolipin (CL) begins in the endoplasmic reticulum. Glycerone phosphate interacts with an NADPH resulting in the release of NADP and glycerol 3-phosphate. Glycerol 3-phosphate reacts with glycerol-3-phosphate O-acyltransferase resulting in the release of 1-acyl-sn-glycerol 3-phosphate (lysophosphatidic acid or LysoPA). The resulting compound reacts with an acyl-CoA via lysophosphatidate acyltransferase, resulting in the release of a phosphatidic acid (PA or 1,2-diacyl-sn-glycerol 3-phosphate). Phosphatidic acid is transported to the mitochondrial outer membrane. Once in, it gets transported into the mitochondrial inner membrane. The phosphatidic acid reacts with cytidine triphosphate through a phosphatidate cytidyltransferase resulting in the release of a CDP-diacylglycerol (CDP-DG). The resulting compound reacts with a glycerol 3-phosphate through a CDP-diacylglycerol-glycerol-3-phosphate 3-phosphatidyltransferase resulting in the release of cytidine monophosphate and phosphatidylglycerophosphate (PGP). PGP reacts with phosphatidylglycerophosphatase GEP4 resulting in the release of phosphatidylglycerol (PG). PG reacts with a CDP-DG through a cardiolipin synthase resulting in the release of CL and cytidine monophosphate. Cardiolipin remodelling begins with the removal of an acyl chain to form 1-monolysocardiolipin (1-MLCL) via the lipase Cld1p. This is followed by the enzyme Taz1p transferring an acyl chain from a phospholipid (e.g. phosphatidylcholine) to reform cardiolipin.

Proteins:
Glycerol-3-phosphate O-acyltransferase 2 (GPT2, P36148); Glycerol-3-phosphate O-acyltransferase 1 (SCT1, P32784); acyl-CoA:lyso-phospholipid acyltransferase (ALE1, Q08548); Probable 1-acyl-sn-glycerol-3-phosphate acyltransferase (SLC1, P33333); Lipase 4 (TGL4, P36165); Lysophosphatidic acid:oleoyl-CoA acyltransferase 1 (LOA1, Q06508); Lipase 5 (TGL5, Q12043); CDP-diacylglycerol--glycerol-3-phosphate 3-phosphatidyltransferase (PGS1, P25578); Phosphatidate cytidylyltransferase, mitochondrial (TAM41, P53230); Phosphatidylglycerophosphatase GEP4, mitochondrial (GEP4, P38812); Protein UPS1, mitochondrial (UPS1, Q05776); Mitochondrial distribution and morphology protein 34 (MDM34, P53083); Phosphatidate cytidylyltransferase (CDS1, P38221); Mitochondrial distribution and morphology protein 35 (MDM35, O60200); Maintenance of mitochondrial morphology protein 1 (MMM1, P41800); Mitochondrial distribution and morphology protein 10 (MDM10, P18409); Mitochondrial distribution and morphology protein 12 (MDM12, Q92328); Cardiolipin synthase (CMP-forming) (CRD1, Q07560); lipase Cldp1 (CENPK1137D_3078, N1P9W4); transacylase Taz1p (CENPK1137D_1833, N1NWI7)

Metabolites:
(2E)-Hexadecenoyl-CoA; 1-MLCL(0:0/16:0/16:0/16:0); 1-palmitoylglycerol 3-phosphate; 2-MLCL(16:0/16:0/16:0/0:0); CDP-DG(12:0/14:1(11Z)); CDP-DG(22:0/24:1(9Z)); CL(12:0/14:1(11Z)/22:0/24:1(9Z)); Coenzyme A; Cytidine monophosphate; Cytidine triphosphate; Glycerol 3-phosphate; Glycerone phosphate; Hydrogen Ion; NADP; NADPH; PA(12:0/14:1(11Z)); PG(16:0/16:0); PGP(16:0/16:0); Palmityl-CoA; Phosphate; Pyrophosphate; Water

Reactions and transport:
1. Hydrogen Ion + Glycerone phosphate + NADPH => NADP + Glycerol 3-phosphate
2. (2E)-Hexadecenoyl-CoA + Glycerol 3-phosphate => Coenzyme A + 1-palmitoylglycerol 3-phosphate; catalysed by Glycerol-3-phosphate O-acyltransferase (GPT2, SCT1)
3. Palmityl-CoA + 1-palmitoylglycerol 3-phosphate => Coenzyme A + PA(12:0/14:1(11Z)); catalysed by oleoyl-CoA: lysophosphatidate acyltransferase (LOA1, ALE1, TGL4, SLC1, TGL5)
4. Transport: PA(12:0/14:1(11Z)) [Endoplasmic Reticulum] => PA(12:0/14:1(11Z)) [Mitochondrial Outer Membrane]; transporter: ERMES COMPLEX (MMM1, MDM12, MDM10, MDM34)
5. Transport: PA(12:0/14:1(11Z)) [Mitochondrial Outer Membrane] => PA(12:0/14:1(11Z)) [Inner Membrane]; transporter: Ups1/Mdm35p heterodimer (UPS1, MDM35)
6. PA(12:0/14:1(11Z)) + Cytidine triphosphate + Hydrogen Ion => CDP-DG(12:0/14:1(11Z)) + Pyrophosphate; catalysed by Phosphatidate cytidylyltransferase (CDS1, TAM41); EC 2.7.7.41
7. CDP-DG(12:0/14:1(11Z)) + Glycerol 3-phosphate => Cytidine monophosphate + PGP(16:0/16:0) + Hydrogen Ion; catalysed by CDP-diacylglycerol--glycerol-3-phosphate 3-phosphatidyltransferase (PGS1); EC 2.7.8.5
8. Water + PGP(16:0/16:0) => PG(16:0/16:0) + Phosphate; catalysed by Phosphatidylglycerophosphatase GEP4, mitochondrial (GEP4); EC 3.1.3.27
9. PG(16:0/16:0) + CDP-DG(22:0/24:1(9Z)) => Cytidine monophosphate + CL(12:0/14:1(11Z)/22:0/24:1(9Z)) + Hydrogen Ion; catalysed by Cardiolipin synthase (CMP-forming) (CRD1); EC 2.7.8.41
10. CL(12:0/14:1(11Z)/22:0/24:1(9Z)) => CL(12:0/14:1(11Z)/22:0/24:1(9Z)) (the change is not specified)
11. CL(12:0/14:1(11Z)/22:0/24:1(9Z)) => 1-MLCL(0:0/16:0/16:0/16:0); catalysed by lipase Cldp1 (CENPK1137D_3078)
12. 1-MLCL(0:0/16:0/16:0/16:0) => 2-MLCL(16:0/16:0/16:0/0:0)
13. 2-MLCL(16:0/16:0/16:0/0:0) => 2-MLCL(16:0/16:0/16:0/0:0) (the change is not specified)
14. 2-MLCL(16:0/16:0/16:0/0:0) => CL(12:0/14:1(11Z)/22:0/24:1(9Z)); catalysed by transacylase Taz1p (CENPK1137D_1833)

References:
PMID 8196651, PMID 7961476, PMID 15210723, PMID 7476212, PMID 8789261, PMID 9169874, PMID 11544256, PMID 8196765, PMID 24374639, PMID 7608137, PMID 1332308, PMID 8972579, PMID 8203164

Pathway: Cardiolipin Biosynthesis CL(12:0/14:1(11Z)/22:0/24:1(9Z)) (SMP0005767, PW006565)